One subsystem of AGORA2 Escherichia coli P0299438 2, a genome-scale metabolic model of Escherichia coli P0299438 2, version 2.01: 3 reactions.

1. 7-alpha-hydroxysteroid dehydrogenase
   Cholate + NAD+ ⇌ 3alpha,12alpha-Dihydroxy-7-oxo-5beta-cholanate + H+ + NADH  (cytosol)

2. 7-alpha hydroxysteroid dehydrogenase, NAD+ dependent, cholate specific, periplasmatic
   Cholate [periplasm] + NAD+ [cytosol] ⇌ 3alpha,12alpha-Dihydroxy-7-oxo-5beta-cholanate [periplasm] + H+ [cytosol] + NADH [cytosol]

3. 7-alpha hydroxysteroid dehydrogenase, NAD+ dependent, chenodeoxycholate specific, periplasmatic
   chenodeoxycholate [periplasm] + NAD+ [cytosol] ⇌ 7-Dehydrochenodeoxycholate [periplasm] + H+ [cytosol] + NADH [cytosol]

Subsystem: Bile acid metabolism